AGORA2 Streptococcus mutans 2VS1: Glycolysis/gluconeogenesis
Organism: Streptococcus mutans 2VS1
30 reactions and 47 genes.

1. 6-phospho-beta-glucosidase (6PHBG), EC 3.2.1.86
   H2O + Salicin 6-phosphate -> 2-(Hydroxymethyl)phenol + D-Glucose 6-phosphate  (cytosol)
   Genes: SMU41_RS03690 or WP_002277972.1 or WP_002264532.1 or WP_002278115.1 or SMU41_RS00470 or SMU41_RS02140
   MetaNetX MNXR68225

2. alpha-D-Glucose 6-phosphate ketol-isomerase (G6PI), EC 5.3.1.9
   D-Glucose 6-phosphate <-> beta-D-glucose 6-phosphate  (cytosol)
   Genes: WP_002278080.1 or SMU41_RS00880
   MetaNetX MNXR69084

3. beta-D-Glucose 6-phosphate ketol-isomerase (G6PI3), EC 5.3.1.9
   beta-D-glucose 6-phosphate <-> D-Fructose 6-phosphate  (cytosol)
   Genes: SMU41_RS00880 or WP_002278080.1
   MetaNetX MNXR82946

4. Phosphofructokinase (PFK), EC 2.7.1.11
   ATP + D-Fructose 6-phosphate -> ADP + D-Fructose 1,6-bisphosphate + H+  (cytosol)
   Genes: 857144.3.648_22.peg
   MetaNetX MNXR102507

5. Fructose-Bisphosphate Aldolase (FBA), EC 4.1.2.13
   D-Fructose 1,6-bisphosphate <-> Dihydroxyacetone phosphate + Glyceraldehyde 3-phosphate  (cytosol)
   Genes: 857144.3.1047_5.peg
   Rhea 14732; KEGG R01068; MetaNetX MNXR99459

6. Triose-Phosphate Isomerase (TPI), EC 5.3.1.1
   Dihydroxyacetone phosphate <-> Glyceraldehyde 3-phosphate  (cytosol)
   Genes: 857144.3.1285_45.peg
   KEGG R01015; MetaNetX MNXR104918

7. glyceraldehyde-3-phosphate dehydrogenase (NADP+) irreversible (D_GLY3PRi)
   Glyceraldehyde 3-phosphate + H2O + NADP+ -> 3-Phospho-D-glycerate + 2 H+ + NADPH  (cytosol)
   Genes: SMU41_RS00250

8. Phosphoglycerate Kinase (PGK), EC 2.7.2.3
   3-Phospho-D-glycerate + ATP <-> 3-Phospho-D-glyceroyl phosphate + ADP  (cytosol)
   Genes: 857144.3.532_30.peg
   Rhea 14804; KEGG R01512; MetaNetX MNXR102538

9. Glyceraldehyde-3-Phosphate Dehydrogenase (GAPD), EC 1.2.1.12, 1.2.1.59
   Glyceraldehyde 3-phosphate + NAD+ + phosphate <-> 3-Phospho-D-glyceroyl phosphate + H+ + NADH  (cytosol)
   Genes: 857144.3.1031_11.peg
   Rhea 10303; KEGG R01061; MetaNetX MNXR100040

10. D-Glyceraldehyde-3-phosphate:NADP+ oxidoreductase(phosphorylating) (GAPD_NADP), EC 1.2.1.13, 1.2.1.59
   Glyceraldehyde 3-phosphate + NADP+ + phosphate <-> 3-Phospho-D-glyceroyl phosphate + H+ + NADPH  (cytosol)
   Genes: 857144.3.1889_12.peg
   MetaNetX MNXR50925

11. Phosphoglycerate Mutase (PGM), EC 5.4.2.1, 5.4.2.11, 5.4.2.12
   D-Glycerate 2-phosphate <-> 3-Phospho-D-glycerate  (cytosol)
   Genes: 857144.3.1263_33.peg
   Rhea 15904; KEGG R01518; MetaNetX MNXR102547

12. Glucose-6-Phosphate Isomerase (PGI), EC 5.3.1.9
   D-Glucose 6-phosphate <-> D-Fructose 6-phosphate  (cytosol)
   Genes: 857144.3.1773_27.peg
   MetaNetX MNXR102535

13. Phosphoglucomutase (PGMT), EC 5.4.2.2, 5.4.2.5, 5.4.2.8
   D-Glucose 1-phosphate <-> D-Glucose 6-phosphate  (cytosol)
   Genes: SMU41_RS09230 or I6L88_RS04035
   KEGG R08639; MetaNetX MNXR102548

14. Salicin 6 phosphate glucohydrolase (6PHBG2), EC 3.2.1.86
   H2O + Salicin 6-phosphate -> 2-(Hydroxymethyl)phenol + beta-D-glucose 6-phosphate  (cytosol)
   Genes: (SMU41_RS00470 or WP_002278115.1 or WP_002264532.1 or SMU41_RS02140 or SMU41_RS03690 or WP_002277972.1) or (SMU41_RS02140 or WP_002278115.1 or WP_002264532.1 or SMU41_RS00470 or WP_002277972.1 or SMU41_RS03690)
   MetaNetX MNXR54928

15. Arbutin 6-phosphate glucohydrolase (AB6PGH), EC 3.2.1.86
   Arbutin 6-phosphate + H2O -> D-Glucose 6-phosphate + Hydroquinone  (cytosol)
   Genes: SMU41_RS02140 or WP_002264532.1 or WP_002278115.1 or SMU41_RS00470 or WP_002277972.1 or SMU41_RS03690
   MetaNetX MNXR80352

16. Arbutin 6-phosphate glucohydrolase (AB6PGH2), EC 3.2.1.86
   Arbutin 6-phosphate + H2O -> beta-D-glucose 6-phosphate + Hydroquinone  (cytosol)
   Genes: (SMU41_RS02140 or SMU41_RS00470 or WP_002264532.1 or WP_002278115.1 or WP_002277972.1 or SMU41_RS03690) or (WP_002277972.1 or SMU41_RS03690 or SMU41_RS02140 or WP_002264532.1 or WP_002278115.1 or SMU41_RS00470)
   MetaNetX MNXR79708

17. Acetyl Coenzyme A Synthetase (ACS), EC 6.2.1.1
   Acetate + ATP + CoA -> Acetyl-CoA + AMP + Diphosphate  (cytosol)
   Rhea 23179; KEGG R00235; MetaNetX MNXR95413

18. pyruvate dehydrogenase (dihydrolipoamide) reversible (PDHbr), EC 2.3.1.12
   S-Acetyldihydrolipoamide + CoA <-> Acetyl-CoA + dihydrolipoamide  (cytosol)
   Genes: SMU41_RS06190 or SMU41_RS00150
   MetaNetX MNXR55828

19. pyruvate dehydrogenase (dihydrolipoamide dehydrogenase) (PDHc), EC 1.8.1.4
   dihydrolipoamide + NAD+ -> H+ + lipoamide + NADH  (cytosol)
   Genes: WP_002277794.1 or SMU41_RS06175 or SMU41_RS04250
   MetaNetX MNXR55548

20. alcohol dehydrogenase (ethanol) (ALCD2x), EC 1.1.1.1, 1.1.1.71
   Ethanol + NAD+ <-> Acetaldehyde + H+ + NADH  (cytosol)
   Genes: (SMU41_RS04210 or SMU41_RS01185) or (SMU41_RS01185 or SMU41_RS04210)
   Rhea 25293; KEGG R00754; MetaNetX MNXR95725

21. 6-phospho-beta-glucosidase (BGLA1), EC 3.2.1.86
   6-Phospho-beta-D-glucosyl-(1,4)-D-glucose + H2O -> D-Glucose 6-phosphate + D-glucose  (cytosol)
   Genes: (SMU41_RS03690 or WP_002277972.1 or SMU41_RS00470 or WP_002278115.1 or WP_002264532.1 or SMU41_RS02140) or (SMU41_RS02140 or WP_002264532.1 or WP_002278115.1 or SMU41_RS00470 or WP_002277972.1 or SMU41_RS03690)
   MetaNetX MNXR93692

22. aldose 1-epimerase (glucose), reversible (GALM1r), EC 5.1.3.3
   beta D-glucose <-> D-glucose  (cytosol)
   Genes: SMU41_RS06630 or I6L88_RS00900
   MetaNetX MNXR93728

23. Hexokinase (D-Glucose:ATP) (HEX1), EC 2.7.1.1, 2.7.1.2
   ATP + D-glucose -> ADP + D-Glucose 6-phosphate + H+  (cytosol)
   Genes: WP_002262061.1 or SMU41_RS06465
   Rhea 17828; KEGG R00299; MetaNetX MNXR100612

24. Enolase (ENO), EC 4.2.1.11
   D-Glycerate 2-phosphate <-> H2O + Phosphoenolpyruvate  (cytosol)
   Genes: 857144.3.852_3.peg
   Rhea 10167; KEGG R00658; MetaNetX MNXR97932

25. Pyruvate Kinase (PYK), EC 2.7.1.40
   ADP + H+ + Phosphoenolpyruvate -> ATP + Pyruvate  (cytosol)
   Genes: 857144.3.649_36.peg
   Rhea 18160; KEGG R00200; MetaNetX MNXR103371

26. L-Lactate Dehydrogenase (LDH_L), EC 1.1.1.27
   L-lactate + NAD+ <-> H+ + NADH + Pyruvate  (cytosol)
   Genes: (SMU41_RS03745 or I6L88_RS03870) or (SMU41_RS03745 or I6L88_RS03870)
   Rhea 23447; KEGG R00703; MetaNetX MNXR101040

27. fructose-1-phosphate kinase (FRUK), EC 2.7.1.56
   ATP + D-Fructose 1-phosphate -> ADP + D-Fructose 1,6-bisphosphate + H+  (cytosol)
   Genes: ((SMU41_RS07310 or SMU41_RS05825 or WP_002274351.1 or WP_002277538.1) and (WP_002277662.1 or SMU41_RS07310 or SMU41_RS05870)) or (SMU41_RS03450 or WP_002266722.1)
   MetaNetX MNXR2301

28. glucose-1-phosphate adenylyltransferase (GLGC), EC 2.7.7.27
   ATP + D-Glucose 1-phosphate + H+ -> ADP alpha-D-glucoside(2-) + Diphosphate  (cytosol)
   Genes: (SMU41_RS07570 or I6L88_RS02030) and SMU41_RS07565
   MetaNetX MNXR33815

29. ATPD-glucose 6-phosphotransferase (HEXb), EC 2.7.1.1
   ATP + beta D-glucose -> ADP + beta-D-glucose 6-phosphate + H+  (cytosol)
   Genes: SMU41_RS06465 or WP_002262061.1
   MetaNetX MNXR5673

30. Phosphofructokinase (PFK_2), EC 2.7.1.11
   ATP + D-Tagatose 6-phosphate -> ADP + H+ + D-Tagatose 1,6-biphosphate  (cytosol)
   Genes: ((SMU41_RS05870 or SMU41_RS07310 or WP_002277662.1) and (SMU41_RS05825 or SMU41_RS07310 or WP_002277538.1 or WP_002274351.1)) or SMU41_RS06345 or WP_002278002.1 or (SMU41_RS03450 or WP_002266722.1)
   MetaNetX MNXR4173

Genes: SMU41_RS03690, WP_002277972.1, WP_002264532.1, WP_002278115.1, SMU41_RS00470, SMU41_RS02140, SMU41_RS04210, SMU41_RS01185, SMU41_RS00250, 857144.3.852_3.peg, 857144.3.1047_5.peg, SMU41_RS07310, SMU41_RS05825, WP_002274351.1, WP_002277538.1, WP_002277662.1, SMU41_RS05870, SMU41_RS03450, WP_002266722.1, WP_002278080.1, SMU41_RS00880, SMU41_RS06630, I6L88_RS00900, 857144.3.1031_11.peg, 857144.3.1889_12.peg, SMU41_RS07570, I6L88_RS02030, SMU41_RS07565, WP_002262061.1, SMU41_RS06465, SMU41_RS03745, I6L88_RS03870, SMU41_RS06190, SMU41_RS00150, WP_002277794.1, SMU41_RS06175, SMU41_RS04250, 857144.3.648_22.peg, SMU41_RS06345, WP_002278002.1, 857144.3.1773_27.peg, 857144.3.532_30.peg, 857144.3.1263_33.peg, SMU41_RS09230, I6L88_RS04035, 857144.3.649_36.peg, 857144.3.1285_45.peg